Reactions with no subsystem in Mycoplasma genitalium M6282
Subsystem of Path2Models BMID000000142562, a genome-scale metabolic model of Mycoplasma genitalium M6282. It holds 2 reactions and 3 genes.

1. pyruvate:NAD+ 2-oxidoreductase (CoA-acetylating) (MNXR4132_i), EC 1.2.1.-, 1.2.1.51, 1.2.4.1, 1.8.1.4, 2.3.1.12
   CoA + pyruvate + NAD(+) <-> NADH(2-) + CO(2) + acetyl-CoA(4-)  (intracellular)
   Genes: CM3_01730 or CM3_01735 or CM3_01740

2. BIOMASS_REACTION
   glycine + L-tyrosine zwitterion + L-aspartate(1-) + L-lysinium(1+) + L-threonine zwitterion + L-isoleucine zwitterion + L-leucine zwitterion + L-valine zwitterion + L-argininium(1+) + L-asparagine zwitterion + glutamate(1-) + L-glutamine zwitterion + L-proline + L-histidine zwitterion + L-alanine zwitterion + L-serine + L-cysteine zwitterion + L-methionine zwitterion + L-phenylalanine + L-tryptophan zwitterion + AMP + GMP(3-) + CMP + UMP(2-) + dAMP + dGMP(2-) + dCMP(2-) + dTMP + glycogen + ATP -> ADP + phosphate + biomass  (biomass)